Transport [erm, gm] in Saccharomyces cerevisiae S288C
Subsystem of The Consensus Genome-Scale Metabolic Model of Yeast (hongzhonglu/digital_cell_course), a genome-scale metabolic model of Saccharomyces cerevisiae S288C. It holds 41 reactions and 3 genes.

reaction | equation | compartment | EC | gene rule | PMID
diglyceride (1-16:0, 2-16:1) transport, ER membrane-Golgi membrane | diglyceride (1-16:0, 2-16:1) [endoplasmic reticulum membrane] <-> diglyceride (1-16:0, 2-16:1) [Golgi membrane] | several | - | - | -
diglyceride (1-16:1, 2-16:1) transport, ER membrane-Golgi membrane | diglyceride (1-16:1, 2-16:1) [endoplasmic reticulum membrane] <-> diglyceride (1-16:1, 2-16:1) [Golgi membrane] | several | - | - | -
diglyceride (1-18:0, 2-16:1) transport, ER membrane-Golgi membrane | diglyceride (1-18:0, 2-16:1) [endoplasmic reticulum membrane] <-> diglyceride (1-18:0, 2-16:1) [Golgi membrane] | several | - | - | -
diglyceride (1-18:1, 2-16:1) transport, ER membrane-Golgi membrane | diglyceride (1-18:1, 2-16:1) [endoplasmic reticulum membrane] <-> diglyceride (1-18:1, 2-16:1) [Golgi membrane] | several | - | - | -
diglyceride (1-16:0, 2-18:1) transport, ER membrane-Golgi membrane | diglyceride (1-16:0, 2-18:1) [endoplasmic reticulum membrane] <-> diglyceride (1-16:0, 2-18:1) [Golgi membrane] | several | - | - | -
diglyceride (1-16:1, 2-18:1) transport, ER membrane-Golgi membrane | diglyceride (1-16:1, 2-18:1) [endoplasmic reticulum membrane] <-> diglyceride (1-16:1, 2-18:1) [Golgi membrane] | several | - | - | -
diglyceride (1-18:0, 2-18:1) transport, ER membrane-Golgi membrane | diglyceride (1-18:0, 2-18:1) [endoplasmic reticulum membrane] <-> diglyceride (1-18:0, 2-18:1) [Golgi membrane] | several | - | - | -
diglyceride (1-18:1, 2-18:1) transport, ER membrane-Golgi membrane | diglyceride (1-18:1, 2-18:1) [endoplasmic reticulum membrane] <-> diglyceride (1-18:1, 2-18:1) [Golgi membrane] | several | - | - | -
phosphatidate (1-16:0, 2-16:1) transport, ER membrane-Golgi membrane | phosphatidate (1-16:0, 2-16:1) [endoplasmic reticulum membrane] <-> phosphatidate (1-16:0, 2-16:1) [Golgi membrane] | several | - | - | -
phosphatidate (1-16:1, 2-16:1) transport, ER membrane-Golgi membrane | phosphatidate (1-16:1, 2-16:1) [endoplasmic reticulum membrane] <-> phosphatidate (1-16:1, 2-16:1) [Golgi membrane] | several | - | - | -
phosphatidate (1-18:0, 2-16:1) transport, ER membrane-Golgi membrane | phosphatidate (1-18:0, 2-16:1) [endoplasmic reticulum membrane] <-> phosphatidate (1-18:0, 2-16:1) [Golgi membrane] | several | - | - | -
phosphatidate (1-18:1, 2-16:1) transport, ER membrane-Golgi membrane | phosphatidate (1-18:1, 2-16:1) [endoplasmic reticulum membrane] <-> phosphatidate (1-18:1, 2-16:1) [Golgi membrane] | several | - | - | -
phosphatidate (1-16:0, 2-18:1) transport, ER membrane-Golgi membrane | phosphatidate (1-16:0, 2-18:1) [endoplasmic reticulum membrane] <-> phosphatidate (1-16:0, 2-18:1) [Golgi membrane] | several | - | - | -
phosphatidate (1-16:1, 2-18:1) transport, ER membrane-Golgi membrane | phosphatidate (1-16:1, 2-18:1) [endoplasmic reticulum membrane] <-> phosphatidate (1-16:1, 2-18:1) [Golgi membrane] | several | - | - | -
phosphatidate (1-18:0, 2-18:1) transport, ER membrane-Golgi membrane | phosphatidate (1-18:0, 2-18:1) [endoplasmic reticulum membrane] <-> phosphatidate (1-18:0, 2-18:1) [Golgi membrane] | several | - | - | -
phosphatidate (1-18:1, 2-18:1) transport, ER membrane-Golgi membrane | phosphatidate (1-18:1, 2-18:1) [endoplasmic reticulum membrane] <-> phosphatidate (1-18:1, 2-18:1) [Golgi membrane] | several | - | - | -
1-phosphatidyl-1D-myo-inositol (1-16:0, 2-16:1) transport, ER membrane-Golgi membrane | 1-phosphatidyl-1D-myo-inositol (1-16:0, 2-16:1) [endoplasmic reticulum membrane] <-> 1-phosphatidyl-1D-myo-inositol (1-16:0, 2-16:1) [Golgi membrane] | several | - | - | -
1-phosphatidyl-1D-myo-inositol (1-16:1, 2-16:1) transport, ER membrane-Golgi membrane | 1-phosphatidyl-1D-myo-inositol (1-16:1, 2-16:1) [endoplasmic reticulum membrane] <-> 1-phosphatidyl-1D-myo-inositol (1-16:1, 2-16:1) [Golgi membrane] | several | - | - | -
1-phosphatidyl-1D-myo-inositol (1-18:0, 2-16:1) transport, ER membrane-Golgi membrane | 1-phosphatidyl-1D-myo-inositol (1-18:0, 2-16:1) [endoplasmic reticulum membrane] <-> 1-phosphatidyl-1D-myo-inositol (1-18:0, 2-16:1) [Golgi membrane] | several | - | - | -
1-phosphatidyl-1D-myo-inositol (1-18:1, 2-16:1) transport, ER membrane-Golgi membrane | 1-phosphatidyl-1D-myo-inositol (1-18:1, 2-16:1) [endoplasmic reticulum membrane] <-> 1-phosphatidyl-1D-myo-inositol (1-18:1, 2-16:1) [Golgi membrane] | several | - | - | -
1-phosphatidyl-1D-myo-inositol (1-16:0, 2-18:1) transport, ER membrane-Golgi membrane | 1-phosphatidyl-1D-myo-inositol (1-16:0, 2-18:1) [endoplasmic reticulum membrane] <-> 1-phosphatidyl-1D-myo-inositol (1-16:0, 2-18:1) [Golgi membrane] | several | - | - | -
1-phosphatidyl-1D-myo-inositol (1-16:1, 2-18:1) transport, ER membrane-Golgi membrane | 1-phosphatidyl-1D-myo-inositol (1-16:1, 2-18:1) [endoplasmic reticulum membrane] <-> 1-phosphatidyl-1D-myo-inositol (1-16:1, 2-18:1) [Golgi membrane] | several | - | - | -
1-phosphatidyl-1D-myo-inositol (1-18:0, 2-18:1) transport, ER membrane-Golgi membrane | 1-phosphatidyl-1D-myo-inositol (1-18:0, 2-18:1) [endoplasmic reticulum membrane] <-> 1-phosphatidyl-1D-myo-inositol (1-18:0, 2-18:1) [Golgi membrane] | several | - | - | -
1-phosphatidyl-1D-myo-inositol (1-18:1, 2-18:1) transport, ER membrane-Golgi membrane | 1-phosphatidyl-1D-myo-inositol (1-18:1, 2-18:1) [endoplasmic reticulum membrane] <-> 1-phosphatidyl-1D-myo-inositol (1-18:1, 2-18:1) [Golgi membrane] | several | - | - | -
phosphatidyl-L-serine (1-16:0, 2-16:1) transport, ER membrane-Golgi membrane | phosphatidyl-L-serine (1-16:0, 2-16:1) [endoplasmic reticulum membrane] <-> phosphatidyl-L-serine (1-16:0, 2-16:1) [Golgi membrane] | several | - | NEO1 or DNF3 | -
phosphatidyl-L-serine (1-16:1, 2-16:1) transport, ER membrane-Golgi membrane | phosphatidyl-L-serine (1-16:1, 2-16:1) [endoplasmic reticulum membrane] <-> phosphatidyl-L-serine (1-16:1, 2-16:1) [Golgi membrane] | several | - | NEO1 or DNF3 | -
phosphatidyl-L-serine (1-18:0, 2-16:1) transport, ER membrane-Golgi membrane | phosphatidyl-L-serine (1-18:0, 2-16:1) [endoplasmic reticulum membrane] <-> phosphatidyl-L-serine (1-18:0, 2-16:1) [Golgi membrane] | several | - | NEO1 or DNF3 | -
phosphatidyl-L-serine (1-18:1, 2-16:1) transport, ER membrane-Golgi membrane | phosphatidyl-L-serine (1-18:1, 2-16:1) [endoplasmic reticulum membrane] <-> phosphatidyl-L-serine (1-18:1, 2-16:1) [Golgi membrane] | several | - | NEO1 or DNF3 | -
phosphatidyl-L-serine (1-16:0, 2-18:1) transport, ER membrane-Golgi membrane | phosphatidyl-L-serine (1-16:0, 2-18:1) [endoplasmic reticulum membrane] <-> phosphatidyl-L-serine (1-16:0, 2-18:1) [Golgi membrane] | several | - | NEO1 or DNF3 | -
phosphatidyl-L-serine (1-16:1, 2-18:1) transport, ER membrane-Golgi membrane | phosphatidyl-L-serine (1-16:1, 2-18:1) [endoplasmic reticulum membrane] <-> phosphatidyl-L-serine (1-16:1, 2-18:1) [Golgi membrane] | several | - | NEO1 or DNF3 | -
phosphatidyl-L-serine (1-18:0, 2-18:1) transport, ER membrane-Golgi membrane | phosphatidyl-L-serine (1-18:0, 2-18:1) [endoplasmic reticulum membrane] <-> phosphatidyl-L-serine (1-18:0, 2-18:1) [Golgi membrane] | several | - | NEO1 or DNF3 | -
phosphatidyl-L-serine (1-18:1, 2-18:1) transport, ER membrane-Golgi membrane | phosphatidyl-L-serine (1-18:1, 2-18:1) [endoplasmic reticulum membrane] <-> phosphatidyl-L-serine (1-18:1, 2-18:1) [Golgi membrane] | several | - | NEO1 or DNF3 | -
phosphatidylethanolamine (1-16:0, 2-16:1) transport, Golgi membrane-ER membrane | phosphatidylethanolamine (1-16:0, 2-16:1) [Golgi membrane] <-> phosphatidylethanolamine (1-16:0, 2-16:1) [endoplasmic reticulum membrane] | several | - | DRS2 | -
phosphatidylethanolamine (1-16:1, 2-16:1) transport, Golgi membrane-ER membrane | phosphatidylethanolamine (1-16:1, 2-16:1) [Golgi membrane] <-> phosphatidylethanolamine (1-16:1, 2-16:1) [endoplasmic reticulum membrane] | several | - | DRS2 | -
phosphatidylethanolamine (1-18:0, 2-16:1) transport, Golgi membrane-ER membrane | phosphatidylethanolamine (1-18:0, 2-16:1) [Golgi membrane] <-> phosphatidylethanolamine (1-18:0, 2-16:1) [endoplasmic reticulum membrane] | several | - | DRS2 | -
phosphatidylethanolamine (1-18:1, 2-16:1) transport, Golgi membrane-ER membrane | phosphatidylethanolamine (1-18:1, 2-16:1) [Golgi membrane] <-> phosphatidylethanolamine (1-18:1, 2-16:1) [endoplasmic reticulum membrane] | several | - | DRS2 | -
phosphatidylethanolamine (1-16:0, 2-18:1) transport, Golgi membrane-ER membrane | phosphatidylethanolamine (1-16:0, 2-18:1) [Golgi membrane] <-> phosphatidylethanolamine (1-16:0, 2-18:1) [endoplasmic reticulum membrane] | several | - | DRS2 | -
phosphatidylethanolamine (1-16:1, 2-18:1) transport, Golgi membrane-ER membrane | phosphatidylethanolamine (1-16:1, 2-18:1) [Golgi membrane] <-> phosphatidylethanolamine (1-16:1, 2-18:1) [endoplasmic reticulum membrane] | several | - | DRS2 | -
phosphatidylethanolamine (1-18:0, 2-18:1) transport, Golgi membrane-ER membrane | phosphatidylethanolamine (1-18:0, 2-18:1) [Golgi membrane] <-> phosphatidylethanolamine (1-18:0, 2-18:1) [endoplasmic reticulum membrane] | several | - | DRS2 | -
phosphatidylethanolamine (1-18:1, 2-18:1) transport, Golgi membrane-ER membrane | phosphatidylethanolamine (1-18:1, 2-18:1) [Golgi membrane] <-> phosphatidylethanolamine (1-18:1, 2-18:1) [endoplasmic reticulum membrane] | several | - | DRS2 | -
Probable phospholipid-transporting ATPase DNF3 (EC 3.6.3.1) (Aminophospholipid translocase) (APT) (Phospholipid translocase) (PLT) | H2O [endoplasmic reticulum membrane] + ATP [endoplasmic reticulum membrane] + phospholipid [endoplasmic reticulum membrane] -> H+ [endoplasmic reticulum membrane] + phosphate [endoplasmic reticulum membrane] + phospholipid [Golgi membrane] + ADP [endoplasmic reticulum membrane] | several | 3.6.3.1 | DNF3 | -